Microbial metabolism in diverse environments - Methanochimaera problematica (part 2 of 2)
KEGG pathway mefw01120
Organism: Methanochimaera problematica (Prokaryotes > Archaea > Methanobacteriota > Methanochimaera)
Derived from the reference map by orthology, which does not show that the pathway is active here.
Only part of this genome's gene assignments is listed here.

[Coenzyme F430 biosynthesis, sirohydrochlorin => coenzyme F430 (module M00836, partly present)]
2. Nickel-sirohydrochlorin <=> Nickel-sirohydrochlorin a,c-diamide. Nickel-sirohydrochlorin + 2 ATP + 2 L-Glutamine + 2 H2O <=> Nickel-sirohydrochlorin a,c-diamide + 2 ADP + 2 L-Glutamate + 2 Orthophosphate (R11627, EC 6.3.5.12). Catalysed by Ni-sirohydrochlorin a,c-diamide synthase: cfbB (F1737_06045).
3. Nickel-sirohydrochlorin a,c-diamide <=> 15,17(3)-Seco-F430-17(3)-acid. ATP + Nickel-sirohydrochlorin a,c-diamide + 3 Reduced acceptor + H2O <=> ADP + Orthophosphate + 15,17(3)-Seco-F430-17(3)-acid + 3 Acceptor (R11628, EC 6.3.3.7). Catalysed by Ni-sirohydrochlorin a,c-diamide reductive cyclase subunit CfbD: F1737_06050.
4. 15,17(3)-Seco-F430-17(3)-acid <=> Coenzyme F430. 15,17(3)-Seco-F430-17(3)-acid + ATP <=> Coenzyme F430 + ADP + Orthophosphate (R11629, EC 6.4.1.9). Catalysed by coenzyme F430 synthetase: cfbE (F1737_06055).

[Further reactions]
- Acetoacetyl-CoA <=> Acetyl-CoA. 2 Acetyl-CoA <=> CoA + Acetoacetyl-CoA (R00238, EC 2.3.1.9). Catalysed by acetyl-CoA C-acetyltransferase: F1737_08445.
- 2-Oxoglutarate <=> L-Glutamate. L-Glutamate + NADP+ + H2O <=> 2-Oxoglutarate + Ammonia + NADPH + H+ (R00248, EC 1.4.1.13, 1.4.1.3). Catalysed by glutamate dehydrogenase (NAD(P)+): F1737_01500; glutamate synthase (NADPH) small chain: gltA (F1737_02250).
- 5-Oxopentanoate <=> Glutarate. 5-Oxopentanoate + NAD+ + H2O <=> Glutarate + NADH + H+ (R02401, EC 1.2.1.20). Catalysed by succinate-semialdehyde dehydrogenase / glutarate-semialdehyde dehydrogenase: F1737_00585.
- Glycine <=> L-Serine. 5,10-Methylenetetrahydrofolate + Glycine + H2O <=> Tetrahydrofolate + L-Serine (R00945, EC 2.1.2.1). Catalysed by glycine hydroxymethyltransferase: F1737_07455.
- 2-Phospho-D-glycerate <=> Phosphoenolpyruvate. 2-Phospho-D-glycerate <=> Phosphoenolpyruvate + H2O (R00658, EC 4.2.1.11). Catalysed by enolase 1/2/3: F1737_07725.
- D-Fructose 6-phosphate <=> alpha-D-Glucose 6-phosphate. alpha-D-Glucose 6-phosphate <=> D-Fructose 6-phosphate (R13199, EC 5.3.1.9). Catalysed by glucose-6-phosphate isomerase, archaeal: F1737_00435.
- alpha-D-Glucose 6-phosphate <=> beta-D-Glucose 6-phosphate (R02739, EC 5.3.1.9). Catalysed by glucose-6-phosphate isomerase, archaeal: F1737_00435.
- Phenylacetic acid <=> Phenylacetyl-CoA. ATP + Phenylacetic acid + CoA <=> AMP + Diphosphate + Phenylacetyl-CoA (R02539, EC 6.2.1.30). Catalysed by phenylacetate-CoA ligase: F1737_09135, F1737_09140.
- Acetate <=> Acetyl-CoA. ATP + Acetate + CoA <=> AMP + Diphosphate + Acetyl-CoA (R00235, EC 6.2.1.1). Catalysed by acetyl-CoA synthetase: acs (F1737_00285), F1737_06195, F1737_06200.
- CO2 <=> CO. CO + H2O + 2 Oxidized ferredoxin <=> CO2 + 2 Reduced ferredoxin + 2 H+ (R07157, EC 1.2.7.4). Catalysed by anaerobic carbon-monoxide dehydrogenase catalytic subunit: cooS (F1737_05325), cooS (F1737_06810).
- 10-Formyltetrahydrofolate <=> 5,10-Methenyltetrahydrofolate. 5,10-Methenyltetrahydrofolate + H2O <=> 10-Formyltetrahydrofolate + H+ (R01655, EC 3.5.4.9). Catalysed by methylenetetrahydrofolate dehydrogenase (NADP+) / methenyltetrahydrofolate cyclohydrolase: folD (F1737_07460).
- 5,10-Methenyltetrahydrofolate <=> 5,10-Methylenetetrahydrofolate. 5,10-Methylenetetrahydrofolate + NADP+ <=> 5,10-Methenyltetrahydrofolate + NADPH (R01220, EC 1.5.1.5). Catalysed by methylenetetrahydrofolate dehydrogenase (NADP+) / methenyltetrahydrofolate cyclohydrolase: folD.
- (2R)-3-Sulfolactate <=> 3-Sulfopyruvate. (2R)-3-Sulfolactate + NAD+ <=> 3-Sulfopyruvate + NADH + H+ (R07136, EC 1.1.1.37). Catalysed by malate dehydrogenase: F1737_02790, F1737_10220.
- 3-Sulfopyruvate <=> Sulfoacetaldehyde. 3-Sulfopyruvate <=> Sulfoacetaldehyde + CO2 (R05774, EC 4.1.1.79). Catalysed by sulfopyruvate decarboxylase: comE (F1737_09695).
- Sulfoacetaldehyde <=> Coenzyme M. [Protein]-S-sulfanyl-L-cysteine + Sulfoacetaldehyde + 4 Reduced ferredoxin + 4 H+ <=> [Protein]-L-cysteine + Coenzyme M + 4 Oxidized ferredoxin (R09153, EC 2.8.1.17). Catalysed by sulfoacetaldehyde sulfurtransferase: F1737_09685.
- D-Glyceraldehyde <=> D-Glycerate. D-Glyceraldehyde + H2O + Oxidized ferredoxin <=> D-Glycerate + H+ + Reduced ferredoxin (R08571, EC 1.2.7.5). Catalysed by aldehyde:ferredoxin oxidoreductase: F1737_06790.
- L-Aspartate <=> 4-Phospho-L-aspartate. ATP + L-Aspartate <=> ADP + 4-Phospho-L-aspartate (R00480, EC 2.7.2.4). Catalysed by aspartate kinase: F1737_00210.
- 4-Phospho-L-aspartate <=> L-Aspartate 4-semialdehyde. L-Aspartate 4-semialdehyde + Orthophosphate + NADP+ <=> 4-Phospho-L-aspartate + NADPH + H+ (R02291, EC 1.2.1.11). Catalysed by aspartate-semialdehyde dehydrogenase: asd (F1737_05785).
- 3'-Phosphoadenylyl sulfate <=> Sulfite. Thioredoxin + 3'-Phosphoadenylyl sulfate <=> Thioredoxin disulfide + Sulfite + Adenosine 3',5'-bisphosphate (R02021, EC 1.8.4.8). Catalysed by phosphoadenosine phosphosulfate reductase: F1737_03955, F1737_07690.
- Acetylene <=> Ethylene. Acetylene + Reduced ferredoxin + 2 H+ + ATP + H2O <=> Ethylene + Oxidized ferredoxin + ADP + Orthophosphate (R05496, EC 1.18.6.1). Catalysed by nitrogenase iron protein NifH: cfbC (F1737_01115).
- Phosphoenolpyruvate <=> Enolpyruvoyl-2-diphospho-5'-guanosine. Phosphoenolpyruvate + GTP <=> Enolpyruvoyl-2-diphospho-5'-guanosine + Diphosphate (R12646, EC 2.7.7.105). Catalysed by 2-phospho-L-lactate/phosphoenolpyruvate guanylyltransferase: cofC.
- Enolpyruvoyl-2-diphospho-5'-guanosine + 7,8-Didemethyl-8-hydroxy-5-deazariboflavin <=> Dehydro coenzyme F420-0. Enolpyruvoyl-2-diphospho-5'-guanosine + 7,8-Didemethyl-8-hydroxy-5-deazariboflavin <=> GMP + Dehydro coenzyme F420-0 (R12648, EC 2.7.8.28). Catalysed by LPPG:FO 2-phospho-L-lactate transferase: F1737_02980, F1737_02990.
- Pyruvate <=> Acetyl-CoA. Pyruvate + CoA + NAD+ <=> Acetyl-CoA + CO2 + NADH + H+ (R00209, EC 1.2.1.104). Catalysed by dihydrolipoyl dehydrogenase: F1737_00415.
- Succinate semialdehyde <=> Succinate. Succinate semialdehyde + NAD+ + H2O <=> Succinate + NADH + H+ (R00713, EC 1.2.1.16). Catalysed by succinate-semialdehyde dehydrogenase / glutarate-semialdehyde dehydrogenase: F1737_00585.
- Succinate semialdehyde <=> Succinate. Succinate semialdehyde + NADP+ + H2O <=> Succinate + NADPH + H+ (R00714, EC 1.2.1.16, 1.2.1.79). Catalysed by succinate-semialdehyde dehydrogenase / glutarate-semialdehyde dehydrogenase: F1737_00585.
- L-Glutamate <=> L-Glutamine. 2 L-Glutamate + NADP+ <=> L-Glutamine + 2-Oxoglutarate + NADPH + H+ (R00114, EC 1.4.1.13). Catalysed by glutamate synthase (NADPH) small chain: gltA.
- L-Glutamate <=> 2-Oxoglutarate. L-Glutamate + NAD+ + H2O <=> 2-Oxoglutarate + Ammonia + NADH + H+ (R00243, EC 1.4.1.3). Catalysed by glutamate dehydrogenase (NAD(P)+): F1737_01500.
- 2-Oxoglutarate <=> Succinyl-CoA. 2-Oxoglutarate + CoA + NAD+ <=> Succinyl-CoA + CO2 + NADH + H+ (R08549, EC 1.2.1.105). Catalysed by dihydrolipoyl dehydrogenase: F1737_00415.
- L-Glutamate <=> L-Glutamyl-tRNA(Glu). tRNA(Glu) + L-Glutamate + ATP <=> L-Glutamyl-tRNA(Glu) + Diphosphate + AMP (R05578, EC 6.1.1.17). Catalysed by glutamyl-tRNA synthetase: F1737_07210.
- L-Glutamyl-tRNA(Glu) <=> (S)-4-Amino-5-oxopentanoate. L-Glutamyl-tRNA(Glu) + NADPH + H+ <=> (S)-4-Amino-5-oxopentanoate + tRNA(Glu) + NADP+ (R04109, EC 1.2.1.70). Catalysed by glutamyl-tRNA reductase: F1737_03865.
- (S)-4-Amino-5-oxopentanoate <=> 5-Aminolevulinate. 5-Aminolevulinate <=> (S)-4-Amino-5-oxopentanoate (R02272, EC 5.4.3.8). Catalysed by glutamate-1-semialdehyde 2,1-aminomutase: hemL (F1737_03855).
- 5-Aminolevulinate <=> Porphobilinogen. 2 5-Aminolevulinate <=> Porphobilinogen + 2 H2O (R00036, EC 4.2.1.24). Catalysed by porphobilinogen synthase: hemB (F1737_03860).
- Porphobilinogen <=> Hydroxymethylbilane. 4 Porphobilinogen + H2O <=> Hydroxymethylbilane + 4 Ammonia (R00084, EC 2.5.1.61). Catalysed by hydroxymethylbilane synthase: hemC (F1737_03850).
- Hydroxymethylbilane <=> Uroporphyrinogen III. Hydroxymethylbilane <=> Uroporphyrinogen III + H2O (R03165, EC 4.2.1.75). Catalysed by uroporphyrinogen-III synthase: F1737_09205.
- Uroporphyrinogen III <=> Precorrin 2. 2 S-Adenosyl-L-methionine + Uroporphyrinogen III <=> 2 S-Adenosyl-L-homocysteine + Precorrin 2 (R03194, EC 2.1.1.107). Catalysed by uroporphyrin-III C-methyltransferase: cobA (F1737_03845).
- 3-Phospho-D-glycerate <=> 3-Phosphonooxypyruvate. 3-Phospho-D-glycerate + NAD+ <=> 3-Phosphonooxypyruvate + NADH + H+ (R01513, EC 1.1.1.95). Catalysed by D-3-phosphoglycerate dehydrogenase / 2-oxoglutarate reductase: F1737_09305.
- D-Ribose 5-phosphate <=> 5-Phospho-alpha-D-ribose 1-diphosphate. ATP + D-Ribose 5-phosphate <=> AMP + 5-Phospho-alpha-D-ribose 1-diphosphate (R01049, EC 2.7.6.1). Catalysed by ribose-phosphate pyrophosphokinase: F1737_09930.
- L-Serine <=> 5,10-Methylenetetrahydromethanopterin. L-Serine + 5,6,7,8-Tetrahydromethanopterin <=> 5,10-Methylenetetrahydromethanopterin + Glycine + H2O (R09099, EC 2.1.2.1). Catalysed by glycine hydroxymethyltransferase: F1737_07455.
- 2-Phospho-D-glycerate <=> 3-Phospho-D-glycerate (R01518, EC 5.4.2.11, 5.4.2.12). Catalysed by 2,3-bisphosphoglycerate-dependent phosphoglycerate mutase: gpmA (F1737_10910); 2,3-bisphosphoglycerate-independent phosphoglycerate mutase: F1737_10670.
- alpha-D-Glucose 6-phosphate <=> beta-D-Fructose 6-phosphate (R02740, EC 5.3.1.9). Catalysed by glucose-6-phosphate isomerase, archaeal: F1737_00435.
- 4-Hydroxybenzoate <=> Phenol. 4-Hydroxybenzoate <=> Phenol + CO2 (R01238, EC 4.1.1.61). Catalysed by flavin prenyltransferase: F1737_03000.
- Formate <=> CO2. Formate + Coenzyme F420 <=> CO2 + Reduced coenzyme F420 (R10797, EC 1.17.98.3). Catalysed by formate dehydrogenase (coenzyme F420) beta subunit: F1737_05525, F1737_05550; formate dehydrogenase (coenzyme F420) alpha subunit: F1737_05530, F1737_05555.
- Formylmethanofuran <=> Formate. Formylmethanofuran + H2O <=> Formate + Methanofuran (R08060, EC 1.2.7.12). Catalysed by formylmethanofuran dehydrogenase subunit A: F1737_00685, F1737_00700; formylmethanofuran dehydrogenase subunit B: F1737_00680, F1737_00705; formylmethanofuran dehydrogenase subunit C: F1737_00690, F1737_00695; formylmethanofuran dehydrogenase subunit D: F1737_00675, F1737_00710; formylmethanofuran dehydrogenase subunit E: F1737_01970, F1737_05110.
- Links Coenzyme M + 5-Methyl-H4SPT and 2-(Methylthio)ethanesulfonate + Tetrahydrosarcinapterin. 5-Methyl-H4SPT + Coenzyme M + 2 Sodium cation(side 1) <=> Tetrahydrosarcinapterin + 2-(Methylthio)ethanesulfonate + 2 Sodium cation(side 2) (R12291, EC 7.2.1.4). Catalysed by tetrahydromethanopterin S-methyltransferase subunit A: F1737_00925, mtrA; tetrahydromethanopterin S-methyltransferase subunit B: mtrB; tetrahydromethanopterin S-methyltransferase subunit C: F1737_00915; tetrahydromethanopterin S-methyltransferase subunit D: F1737_00910; tetrahydromethanopterin S-methyltransferase subunit E: F1737_00905; tetrahydromethanopterin S-methyltransferase subunit F: F1737_00930; tetrahydromethanopterin S-methyltransferase subunit H: F1737_00940.
- Formaldehyde <=> 5,10-Methylenetetrahydromethanopterin. 5,6,7,8-Tetrahydromethanopterin + Formaldehyde <=> 5,10-Methylenetetrahydromethanopterin + H2O (R08058, EC 4.2.1.147). Catalysed by bifunctional enzyme Fae/Hps: F1737_07005.
- Coenzyme F420 <=> Reduced coenzyme F420. Coenzyme F420 + Hydrogen <=> Reduced coenzyme F420 (R03025, EC 1.12.98.1). Catalysed by coenzyme F420 hydrogenase subunit alpha: frhA (F1737_08265); coenzyme F420 hydrogenase subunit beta: F1737_05595, frhB (F1737_08250); coenzyme F420 hydrogenase subunit delta: frhD (F1737_08260); coenzyme F420 hydrogenase subunit gamma: frhG (F1737_08255).
- L-Aspartate 4-semialdehyde <=> (2S,4S)-4-Hydroxy-2,3,4,5-tetrahydrodipicolinate. L-Aspartate 4-semialdehyde + Pyruvate <=> (2S,4S)-4-Hydroxy-2,3,4,5-tetrahydrodipicolinate + H2O (R10147, EC 4.3.3.7). Catalysed by 4-hydroxy-tetrahydrodipicolinate synthase: F1737_05770.
- Ammonia <=> L-Glutamine. ATP + L-Glutamate + Ammonia <=> ADP + Orthophosphate + L-Glutamine (R00253, EC 6.3.1.2). Catalysed by glutamine synthetase: glnA (F1737_05420), F1737_06950.
- Nitrogen <=> Ammonia. 16 ATP + Nitrogen + 8 Reduced ferredoxin + 8 H+ + 16 H2O <=> 16 Orthophosphate + 16 ADP + 8 Oxidized ferredoxin + 2 Ammonia + Hydrogen (R05185, EC 1.18.6.1). Catalysed by nitrogenase iron protein NifH: cfbC.
- Carbamoyl phosphate <=> Ammonia + CO2. ATP + Ammonia + HCO3- <=> ADP + Carbamoyl phosphate + H2O (R00150, EC 2.7.2.2). Catalysed by carbamate kinase: arcC (F1737_09285).
- D-Glucose 1-phosphate <=> UDP-glucose. UTP + D-Glucose 1-phosphate <=> Diphosphate + UDP-glucose (R00289, EC 2.7.7.9). Catalysed by UTP--glucose-1-phosphate uridylyltransferase: galU (F1737_01005).
- UDP-glucose <=> UDP-glucuronate. UDP-glucose + H2O + 2 NAD+ <=> UDP-glucuronate + 2 NADH + 2 H+ (R00286, EC 1.1.1.22). Catalysed by UDPglucose 6-dehydrogenase: F1737_06470.
- Ethanol <=> Acetaldehyde. Ethanol + NAD+ <=> Acetaldehyde + NADH + H+ (R00754, EC 1.1.1.1). Catalysed by alcohol dehydrogenase: F1737_05685.
- D-Fructose 1-phosphate <=> Glycerone phosphate. D-Fructose 1-phosphate <=> Glycerone phosphate + D-Glyceraldehyde (R02568, EC 4.1.2.13). Catalysed by fructose-bisphosphate aldolase / 6-deoxy-5-ketofructose 1-phosphate synthase: F1737_04070; fructose-bisphosphate aldolase / 2-amino-3,7-dideoxy-D-threo-hept-6-ulosonate synthase: F1737_11240, F1737_11245.
- beta-D-Glucose <=> beta-D-Glucose 6-phosphate. ATP + beta-D-Glucose <=> ADP + beta-D-Glucose 6-phosphate (R01600, EC 2.7.1.2). Catalysed by glucokinase: F1737_05225.
- alpha-D-Glucose <=> alpha-D-Glucose 6-phosphate. ATP + alpha-D-Glucose <=> ADP + alpha-D-Glucose 6-phosphate (R01786, EC 2.7.1.2). Catalysed by glucokinase: F1737_05225.
- D-Glucose 1-phosphate <=> alpha-D-Glucose 6-phosphate (R00959, EC 5.4.2.2). Catalysed by phosphomannomutase / phosphoglucomutase: glmM (F1737_03065).
- Benzoyl phosphate <=> Benzoate. Benzoyl phosphate + H2O <=> Benzoate + Orthophosphate (R01421, EC 3.6.1.7). Catalysed by acylphosphatase: F1737_09095.
- O-Phospho-L-homoserine <=> L-Threonine. O-Phospho-L-homoserine + H2O <=> L-Threonine + Orthophosphate (R01466, EC 4.2.3.1). Catalysed by threonine synthase: F1737_11465.
- L-Threonine <=> Glycine. L-Threonine <=> Glycine + Acetaldehyde (R00751, EC 4.1.2.48). Catalysed by threonine aldolase: F1737_01425.
- L-Homoserine <=> L-Aspartate 4-semialdehyde. L-Homoserine + NAD+ <=> L-Aspartate 4-semialdehyde + NADH + H+ (R01773, EC 1.1.1.3). Catalysed by homoserine dehydrogenase: F1737_05485.
- L-Homoserine <=> L-Aspartate 4-semialdehyde. L-Homoserine + NADP+ <=> L-Aspartate 4-semialdehyde + NADPH + H+ (R01775, EC 1.1.1.3). Catalysed by homoserine dehydrogenase: F1737_05485.
- L-Homoserine <=> O-Succinyl-L-homoserine. Succinyl-CoA + L-Homoserine <=> CoA + O-Succinyl-L-homoserine (R01777, EC 2.3.1.46). Catalysed by homoserine O-acetyltransferase/O-succinyltransferase: F1737_11530.
- N-Succinyl-LL-2,6-diaminoheptanedioate <=> LL-2,6-Diaminoheptanedioate. N-Succinyl-LL-2,6-diaminoheptanedioate + H2O <=> Succinate + LL-2,6-Diaminoheptanedioate (R02734, EC 3.5.1.18). Catalysed by succinyl-diaminopimelate desuccinylase: F1737_05725.
- LL-2,6-Diaminoheptanedioate <=> meso-2,6-Diaminoheptanedioate (R02735, EC 5.1.1.7). Catalysed by diaminopimelate epimerase: F1737_02925.
- meso-2,6-Diaminoheptanedioate <=> L-Lysine. meso-2,6-Diaminoheptanedioate <=> L-Lysine + CO2 (R00451, EC 4.1.1.20). Catalysed by diaminopimelate decarboxylase: lysA (F1737_07550).
- L-Fuculose 1-phosphate <=> (S)-Lactaldehyde + Glycerone phosphate. L-Fuculose 1-phosphate <=> Glycerone phosphate + (S)-Lactaldehyde (R02262, EC 4.1.2.17). Catalysed by L-fuculose-phosphate aldolase: F1737_04770.
- 2,3,4,5-Tetrahydrodipicolinate <=> (2S,4S)-4-Hydroxy-2,3,4,5-tetrahydrodipicolinate. 2,3,4,5-Tetrahydrodipicolinate + NAD+ + H2O <=> (2S,4S)-4-Hydroxy-2,3,4,5-tetrahydrodipicolinate + NADH + H+ (R04198, EC 1.17.1.8). Catalysed by 4-hydroxy-tetrahydrodipicolinate reductase: F1737_05775.
- 2,3,4,5-Tetrahydrodipicolinate <=> (2S,4S)-4-Hydroxy-2,3,4,5-tetrahydrodipicolinate. 2,3,4,5-Tetrahydrodipicolinate + NADP+ + H2O <=> (2S,4S)-4-Hydroxy-2,3,4,5-tetrahydrodipicolinate + NADPH + H+ (R04199, EC 1.17.1.8). Catalysed by 4-hydroxy-tetrahydrodipicolinate reductase: F1737_05775.
- N-Succinyl-LL-2,6-diaminoheptanedioate <=> N-Succinyl-2-L-amino-6-oxoheptanedioate. N-Succinyl-LL-2,6-diaminoheptanedioate + 2-Oxoglutarate <=> N-Succinyl-2-L-amino-6-oxoheptanedioate + L-Glutamate (R04475, EC 2.6.1.17). Catalysed by acetylornithine/N-succinyldiaminopimelate aminotransferase: F1737_01080.
- trans-3-Chloro-2-propene-1-ol <=> trans-3-Chloroallyl aldehyde. trans-3-Chloro-2-propene-1-ol + NAD+ <=> trans-3-Chloroallyl aldehyde + NADH + H+ (R05233, EC 1.1.1.1). Catalysed by alcohol dehydrogenase: F1737_05685.
- cis-3-Chloro-2-propene-1-ol <=> cis-3-Chloroallyl aldehyde. cis-3-Chloro-2-propene-1-ol + NAD+ <=> cis-3-Chloroallyl aldehyde + NADH + H+ (R05234, EC 1.1.1.1). Catalysed by alcohol dehydrogenase: F1737_05685.
- 1-Hydroxymethylnaphthalene <=> 1-Naphthaldehyde. 1-Hydroxymethylnaphthalene + NAD+ <=> 1-Naphthaldehyde + NADH + H+ (R06917, EC 1.1.1.1). Catalysed by alcohol dehydrogenase: F1737_05685.
- (2-Naphthyl)methanol <=> 2-Naphthaldehyde. (2-Naphthyl)methanol + NAD+ <=> 2-Naphthaldehyde + NADH + H+ (R06927, EC 1.1.1.1). Catalysed by alcohol dehydrogenase: F1737_05685.
- 2,4-Diamino-6-nitrotoluene <=> 2,4-Diamino-6-hydroxylaminotoluene (R08034, EC 1.2.7.1, 1.2.7.4). Catalysed by pyruvate ferredoxin oxidoreductase alpha subunit: porA; pyruvate ferredoxin oxidoreductase beta subunit: F1737_00130, F1737_08370; pyruvate ferredoxin oxidoreductase delta subunit: F1737_00140, F1737_08355; pyruvate ferredoxin oxidoreductase gamma subunit: F1737_00145, F1737_08360; anaerobic carbon-monoxide dehydrogenase catalytic subunit: cooS.

[Other genes on the map]
- atwA (F1737_02905): methyl coenzyme M reductase system, component A2 [K00400]
- mcrD (F1737_00885): methyl-coenzyme M reductase subunit D [K03422]

[Modules complete in this genome]
- F420 biosynthesis, archaea (M00378)
- Incomplete reductive citrate cycle, acetyl-CoA => oxoglutarate (M00620)
- 2-Oxocarboxylic acid chain extension, 2-oxoglutarate => 2-oxoadipate => 2-oxopimelate => 2-oxosuberate (M00608)
- Methanogenesis, CO2 => methane (M00567)
- Pentose phosphate pathway, archaea, fructose-6P => ribose-5P (M00580)
- CAM (Crassulacean acid metabolism), dark (M00168)

[Related pathways]
- Glycolysis / Gluconeogenesis; Citrate cycle (TCA cycle); Pentose phosphate pathway; Fructose and mannose metabolism; Purine metabolism; Glycine, serine and threonine metabolism; Lysine biosynthesis; Lysine degradation; Tyrosine metabolism; Phenylalanine metabolism; Inositol phosphate metabolism; Pyruvate metabolism; Chloroalkane and chloroalkene degradation; Naphthalene degradation; Aminobenzoate degradation; Glyoxylate and dicarboxylate metabolism; Nitrotoluene degradation; Methane metabolism; Carbon fixation by Calvin cycle; Other carbon fixation pathways; Vitamin B6 metabolism; Nicotinate and nicotinamide metabolism; Nitrogen metabolism; Sulfur metabolism
